AGORA2 Staphylococcus aureus A6300: Reactions with no subsystem
Organism: Staphylococcus aureus A6300
13 reactions and 19 genes.

1. ATP synthase (four protons for one ATP), EC 3.6.3.14
   ADP [cytosol] + 4 H+ [extracellular space] + phosphate [cytosol] → ATP [cytosol] + H2O [cytosol] + 3 H+ [cytosol]
   Genes: unknown gene and SAIG_RS08425 and unknown gene and SAIG_RS08435 and unknown gene and SAIG_RS08420 and SAIG_RS08430 and unknown gene and SAIG_RS08415
   MetaNetX MNXR81785

2. cytochrome oxidase bd (ubiquinol-8: 2 protons), EC 1.10.3.14
   2 H+ [cytosol] + 0.5 O2 [cytosol] + Ubiquinol-8 [cytosol] → H2O [cytosol] + 2 H+ [extracellular space] + Ubiquinone-8 [cytosol]
   Genes: 553571.3.123.peg or 553571.3.124.peg
   MetaNetX MNXR55178

3. hydrogenase (ubiquinone-8: 2 protons), EC 1.12.99.6
   Hydrogen [cytosol] + 2 H+ [cytosol] + Ubiquinone-8 [cytosol] → 2 H+ [extracellular space] + Ubiquinol-8 [cytosol]
   Genes: unknown genes and SAIG_RS05570 and unknown genes
   MetaNetX MNXR69266

4. NADH dehydrogenase (ubiquinone-8 ), EC 1.6.5.3
   H+ + NADH + Ubiquinone-8 → NAD+ + Ubiquinol-8  (cytosol)
   Genes: (SAIG_RS16160 or SAIG_RS16145) or SAIG_RS08115
   MetaNetX MNXR83430

5. Nitrate reductase (Ubiquinol-8), EC 1.7.99.4
   2 H+ [cytosol] + Nitrate [cytosol] + Ubiquinol-8 [cytosol] → H2O [cytosol] + 2 H+ [extracellular space] + Nitrite [cytosol] + Ubiquinone-8 [cytosol]
   Genes: 553571.3.1528_1.peg or 553571.3.1529_2.peg or 553571.3.1530_4.peg or 553571.3.1531_3.peg
   MetaNetX MNXR55771

6. Cytochrome oxidase, proton pump (Menaquinol), EC 1.10.3.12
   4 H+ [cytosol] + Menaquinol 8 [cytosol] + 0.5 O2 [cytosol] → H2O [cytosol] + 4 H+ [extracellular space] + Menaquinone 8 [cytosol]
   Genes: 553571.3.1960_12.peg or 553571.3.1961_11.peg or 553571.3.1962_9.peg or 553571.3.1963_10.peg

7. NADH dehydrogenase (menaquinone-8 & 0 protons), EC 1.6.5.3
   H+ + Menaquinone 8 + NADH → Menaquinol 8 + NAD+  (cytosol)
   Genes: (SAIG_RS16145 or SAIG_RS16160) or SAIG_RS08115
   MetaNetX MNXR83428

8. cytochrome oxidase bd (menaquinol-8: 2 protons), EC 1.10.3.12
   2 H+ [cytosol] + Menaquinol 8 [cytosol] + 0.5 O2 [cytosol] → H2O [cytosol] + 2 H+ [extracellular space] + Menaquinone 8 [cytosol]
   Genes: 553571.3.123.peg or 553571.3.124.peg
   MetaNetX MNXR68616

9. bio1
   0.0030965 10-Formyltetrahydrofolate + 0.0030965 2-Demethylmenaquinone 8 + 0.0030965 5-Methyltetrahydrofolate + 0.0030965 acyl carrier protein + 0.025011 Peptidoglycan polymer (n subunits) + 0.0030965 Adenosylcobalamin + 0.42793 L-alanine + 0.0030965 S-Adenosyl-L-methionine + 0.2467 L-arginine + 0.20083 L-asparagine + 0.20083 L-aspartate + 40.1102 ATP + 0.0030965 calcium(2+) + 0.0030965 Chloride + 0.010648 cardiolipin (tetraoctadecanoyl, n-C18:0) + 0.010648 cardiolipin (14-methyl-hexadecanoyl, anteiso-C17) + 0.010648 cardiolipin (15-methyl-hexadecanoyl, iso-C17) + 0.0030965 CoA + 0.0030965 Co2+ + 0.084104 CTP + 0.0030965 Cu2+ + 0.076147 L-cysteine + 0.021536 dATP + 0.010511 dCTP + 0.010511 dGTP + DNA replication + 0.021536 dTTP + 0.0030965 FAD + 0.0030965 Fe2+ + 0.0030965 Fe3+ + 0.21909 L-glutamine + 0.21909 L-glutamate + 0.50987 Glycine + 0.001806 glycerol teichoic acid (n=45), linked, unsubstituted + 0.001806 glycerol teichoic acid (n=45), linked, D-ala substituted + 0.001806 glycerol teichoic acid (n=45), linked, glucose substituted + 0.0030965 Reduced glutathione + 0.13541 GTP + 35.5403 H2O + 0.079264 L-histidine + 0.2418 L-isoleucine + 0.0030965 potassium + 0.37539 L-leucine + 0.28544 L-lysine + 0.1278 L-methionine + 0.0030965 magnesium + 0.0030965 Mn2+ + 0.0030965 Menaquinone 8 + 0.0030965 NAD+ + 0.0030965 NADP+ + 0.010648 phosphatidylethanolamine (dioctadecanoyl, n-C18:0) + 0.010648 Phosphatidylethanolamine (14-methyl-hexadecanoyl, anteiso-C17) + 0.010648 Phosphatidylethanolamine (15-methyl-hexadecanoyl, iso-C17) + 0.010648 Phosphatidylglycerol (dioctadecanoyl, n-C18:0) + 0.010648 Phosphatidylglycerol (14-methyl-hexadecanoyl, anteiso-C17) + 0.010648 Phosphatidylglycerol (15-methyl-hexadecanoyl, iso-C17) + 0.15452 L-phenylalanine + 0.0030965 Protoheme + 0.18435 L-proline + Protein biosynthesis + 0.0030965 Putrescine + 0.0030965 Pyridoxal 5-phosphate + 0.0030965 Ubiquinone-8 + 0.0030965 Riboflavin + RNA transcription + 0.17946 L-serine + 0.0030965 Siroheme + 0.0030965 sulfate + 0.0030965 Spermidine + 0.001885 minor teichoic acid (acetylgalactosamine glucose phosphate, n=30) + 0.001806 teichuronic acid (GlcA + GalNac, 45 repeating unit) + 0.0030965 5,6,7,8-Tetrahydrofolate + 0.0030965 Thiamine diphosphate + 0.21107 L-threonine + 0.047202 L-tryptophan + 0.12068 L-tyrosine + 0.025011 Undecaprenyl diphosphate + 0.001806 UDP-D-glucuronate + 0.090832 UTP + 0.35223 L-valine + 0.0030965 Zinc → 0.025011 Peptidoglycan polymer (n-1 subunits) + 40 ADP + 0.0030965 apoprotein + Produced biomass + 0.0030965 Cobinamide + 0.0030965 5,6-Dimethylbenzimidazole + 40 H+ + 39.9969 phosphate + 0.48461 Diphosphate  (cytosol)

10. Nitrate reductase (Menaquinol-8), EC 1.7.99.4
   2 H+ [cytosol] + Menaquinol 8 [cytosol] + Nitrate [cytosol] → H2O [cytosol] + 2 H+ [extracellular space] + Menaquinone 8 [cytosol] + Nitrite [cytosol]
   Genes: 553571.3.1528_1.peg or 553571.3.1529_2.peg or 553571.3.1530_4.peg or 553571.3.1531_3.peg
   MetaNetX MNXR69545

11. Trimethylamine N-oxide reductase (menaquinol 8), EC 1.6.6.9
   H+ + Menaquinol 8 + Trimethylamine N-oxide → H2O + Menaquinone 8 + trimethylamine  (cytosol)
   MetaNetX MNXR26708

12. NADH dehydrogenase (demethylmenaquinone-8 & 0 protons), EC 1.6.5.3
   2-Demethylmenaquinone 8 + H+ + NADH → 2-Demethylmenaquinol 8 + NAD+  (cytosol)
   Genes: (SAIG_RS16145 or SAIG_RS16160) or SAIG_RS08115
   MetaNetX MNXR26765

13. Trimethylamine N-oxide reductase (demethylmenaquinol 8), EC 1.6.6.9
   2-Demethylmenaquinol 8 + H+ + Trimethylamine N-oxide → 2-Demethylmenaquinone 8 + H2O + trimethylamine  (cytosol)
   MetaNetX MNXR26771

Genes: SAIG_RS08425, SAIG_RS08435, SAIG_RS08420, SAIG_RS08430, SAIG_RS08415, 553571.3.1960_12.peg, 553571.3.1961_11.peg, 553571.3.1962_9.peg, 553571.3.1963_10.peg, 553571.3.123.peg, 553571.3.124.peg, SAIG_RS05570, SAIG_RS16145, SAIG_RS16160, SAIG_RS08115, 553571.3.1528_1.peg, 553571.3.1529_2.peg, 553571.3.1530_4.peg, 553571.3.1531_3.peg